One subsystem of Path2Models BMID000000141445, a genome-scale metabolic model of Rhodobacter sphaeroides (strain ATCC 17029 / ATH 2.4.9): 4 reactions and 2 genes.
The model assigns no subsystems; reactions are grouped by the KEGG pathway of their KEGG reaction, so a group may be only a fragment of its pathway. Arrows are two-way because the pipeline did not curate directions.

reaction | equation | compartment | EC | gene rule | PMID
protein N6-(octanoyl)lysine:sulfur sulfurtransferase | 2 5'-deoxyadenosine + 2 L-methionine zwitterion + a [lipoyl-carrier protein] N6-lipoyl-L-lysine <-> 2 S-adenosyl-L-methionine + Protein N6-(octanoyl)lysine + 2 a sulfur acceptor | intracellular | 2.8.1.8 | Rsph17029_1425 | -
octanoyl-[acp]:protein N6-octanoyltransferase | apoprotein + octanoyl-[acyl-carrier protein] <-> Protein N6-(octanoyl)lysine + holo-[acyl-carrier protein] | intracellular | 2.3.1.181 | Rsph17029_0528 | -
lipoyl-[acp]:protein N6-lipoyltransferase | holo-[acyl-carrier protein] + a [lipoyl-carrier protein] N6-lipoyl-L-lysine <-> Lipoyl-[acp] + apoprotein | intracellular | 2.3.1.181 | Rsph17029_0528 | -
octanoyl-[acp]:sulfur sulfurtransferase | 2 5'-deoxyadenosine + 2 L-methionine zwitterion + Lipoyl-[acp] <-> 2 S-adenosyl-L-methionine + 2 a sulfur acceptor + octanoyl-[acyl-carrier protein] | intracellular | 2.8.1.8 | Rsph17029_1425 | -

Subsystem: Lipoic acid metabolism